A KEGG organism pathway
Organism: Methylorubrum extorquens AM1 (Prokaryotes > Bacteria > Alphaproteobacteria > Methylorubrum)
Genes are placed on KEGG's reference pathway by orthology. The organism may not use every step.

Reactions
- epsilon-Caprolactone => 6-Hydroxyhexanoic acid. epsilon-Caprolactone + H2O <=> 6-Hydroxyhexanoic acid (R03751, EC 3.1.1.17). Catalysed by gluconolactonase: gnl (Mex_1p0437).
- 5-Carboxy-2-pentenoyl-CoA => (3S)-3-Hydroxyadipyl-CoA. 5-Carboxy-2-pentenoyl-CoA + H2O <=> (3S)-3-Hydroxyadipyl-CoA (R06942, EC 4.2.1.17). Catalysed by 3-hydroxyacyl-CoA dehydrogenase / enoyl-CoA hydratase / 3-hydroxybutyryl-CoA epimerase: Mex_1p3452.
- (3S)-3-Hydroxyadipyl-CoA => 3-Oxoadipyl-CoA. (3S)-3-Hydroxyadipyl-CoA + NAD+ <=> 3-Oxoadipyl-CoA + NADH + H+ (R06941, EC 1.1.1.35). Catalysed by 3-hydroxyacyl-CoA dehydrogenase / enoyl-CoA hydratase / 3-hydroxybutyryl-CoA epimerase: Mex_1p3452.
- Cyclohexyl isocyanide => N-Cyclohexylformamide. N-Cyclohexylformamide <=> Cyclohexyl isocyanide + H2O (R05771, EC 4.2.1.103). Catalysed by cyclohexyl-isocyanide hydratase: inh (Mex_1p0926), inh (Mex_1p3533), inh (Mex_1p4818).

This pathway is Caprolactam degradation - Methylorubrum extorquens AM1.
KEGG pathway mea00930
Class: Metabolism > Xenobiotics biodegradation and metabolism
